TCA Cycle in Bdellovibrio bacteriovorus HD100
Subsystem of Bdellovibrio_bacteriovorus_HD100_SEED_model (yw595/SEED), a genome-scale metabolic model of Bdellovibrio bacteriovorus HD100. It holds 13 reactions and 14 genes.

- L-Malate ⇌ H2O + Fumarate in the cytosol. (S)-Malate hydro-lyase (EC 4.2.1.2), encoded by (peg.1189) or (peg.1968).
- FAD + Succinate ⇌ Fumarate + FADH2 in the cytosol. Succinate:(acceptor) oxidoreductase (EC 1.3.99.1), encoded by peg.23 and peg.24.
- H2O + Acetyl-CoA + Oxaloacetate → CoA + H+ + Citrate in the cytosol. Citrate oxaloacetate-lyase ((pro-3S)-CH2COO- -> acetyl-CoA) (EC 2.3.3.3), encoded by (peg.2290) or (peg.510).
- Citrate ⇌ Isocitrate in the cytosol. citrate hydro-lyase (EC 4.2.1.3), encoded by peg.2914.
- NADP + Isocitrate ⇌ NADPH + H+ + Oxalosuccinate in the cytosol. Isocitrate:NADP+ oxidoreductase (decarboxylating) (EC 1.1.1.42), encoded by peg.3407.
- H+ + Oxalosuccinate → CO2 + 2-Oxoglutarate in the cytosol. Oxalosuccinate:NADP+ oxidoreductase (decarboxylating) (EC 1.1.1.42), encoded by peg.3407.
- 2-Oxoglutarate + TPP + H+ → CO2 + 3-Carboxy-1-hydroxypropyl-ThPP in the cytosol. 2-Oxoglutarate:Thiamin diphosphate 2-oxidoreductase(decarboxylating (EC 1.2.4.2), encoded by peg.2497.
- Lipoamide + 3-Carboxy-1-hydroxypropyl-ThPP ⇌ TPP + S-Succinyldihydrolipoamide in the cytosol. 3-Carboxy-1-hydroxypropyl-ThPP:lipoamde (EC 1.2.4.2), encoded by peg.2497.
- Succinyl-CoA + Dihydrolipoamide ⇌ CoA + S-Succinyldihydrolipoamide in the cytosol. succinyl-CoA:enzyme N6-(dihydrolipoyl)lysine S-succinyltransferase (EC 2.3.1.61), encoded by peg.2498.
- Isocitrate ⇌ H2O + cis-Aconitate in the cytosol. isocitrate hydro-lyase (EC 4.2.1.3), encoded by peg.2914.
- Citrate ⇌ H2O + cis-Aconitate in the cytosol. citrate hydro-lyase (EC 4.2.1.3), encoded by peg.2914.
- NAD + Isocitrate → NADH + CO2 + 2-Oxoglutarate in the cytosol. Isocitrate:NAD+ oxidoreductase (decarboxylating) (EC 1.1.1.41), encoded by peg.1138.
- ATP + CoA + Succinate ⇌ ADP + Phosphate + Succinyl-CoA in the cytosol. Succinate:CoA ligase (ADP-forming) (EC 6.2.1.5), encoded by (peg.3487 and peg.3488) or (peg.814).